One subsystem of EMBL GEMs Anaerotruncus colihominis DSM 17241, a genome-scale metabolic model of Anaerotruncus colihominis DSM 17241: 6 reactions.
The model file names no subsystems; reactions are grouped by the subsystem or pathway that their identifiers have in BiGG, VMH, KEGG or MetaCyc, so a group may be only a fragment of its pathway.

1. 3 Hydroxyacyl ACPCoA Transacylase
   (R)-3-Hydroxydecanoyl-[acyl-carrier protein] + CoA ⇌ Acyl carrier protein + (R)-Hydroxydecanoyl-CoA  (cytosol)

2. 3 Hydroxyacyl ACPCoA Transacylase
   (R)-3-Hydroxyhexanoyl-[acyl-carrier protein] + CoA ⇌ Acyl carrier protein + (R)-Hydroxyhexanoyl-CoA  (cytosol)

3. 3 Hydroxyacyl ACPCoA Transacylase
   (R)-3-Hydroxyoctanoyl-[acyl-carrier protein] + CoA ⇌ Acyl carrier protein + (R)-Hydroxyoctanoyl-CoA  (cytosol)

4. 3R  3 Hydroxyacyl CoANADP oxidoreductase, EC 1.1.1.36
   3-Oxooctanoyl-CoA + H+ + NADPH ⇌ NADP+ + (R)-Hydroxyoctanoyl-CoA  (cytosol)

5. 3R  3 Hydroxyacyl CoANADP oxidoreductase, EC 1.1.1.36
   3-Oxohexanoyl-CoA + H+ + NADPH ⇌ NADP+ + (R)-Hydroxyhexanoyl-CoA  (cytosol)

6. 3R  3 Hydroxyacyl CoANADP oxidoreductase, EC 1.1.1.36
   3-Oxodecanoyl-CoA + H+ + NADPH ⇌ NADP+ + (R)-Hydroxydecanoyl-CoA  (cytosol)

Subsystem: PHAs Metabolism